# ABC transporters - Rhodoferax sp. BAB1
KEGG pathway rhob02010
Organism: Rhodoferax sp. BAB1 (Prokaryotes > Bacteria > Betaproteobacteria > Rhodoferax)
Projected from a reference pathway through KEGG orthologs, so not all of it need apply to this organism.
Only part of this genome's gene assignments is listed here.
Class: Environmental Information Processing > Membrane transport

Interactions and regulation (reference wiring, genes placed by orthology)
  Key: -> activation, -| inhibition, => induced expression, =| repressed expression, --- binding, -+- dissociation, ..> indirect effect, -/- lost interaction, ... state change.
  Orthophosphate is linked to the complex of pstB + pstA + pstC + pstS (relation type not given)
  Nitrate/Nitrite/Cyanate is linked to ntrB (relation type not given)
  Orthophosphoric monoester is linked to the complex of phnC + phnE + phnD (relation type not given)
  Fe3+ is linked to HTY51_00575 [afuB] (relation type not given)
  Molybdate is linked to the complex of modB + HTY51_09990 [modA]/HTY51_14620 [modA] (relation type not given)
  Lipoprotein is linked to lolD (relation type not given)
  Lipopolysaccharide is linked to the complex of lptB + lptG + lptF (relation type not given)
  L-Valine/L-Leucine/L-Isoleucine is linked to the complex of HTY51_03330 [livF]/HTY51_07400 [livF]/HTY51_14535 [livF] + HTY51_10085 [livG]/HTY51_16275 [livG] + HTY51_07390 [livM]/HTY51_11410 [livM] + HTY51_03250 [livH]/HTY51_07385 [livH]/HTY51_16285 [livH] + HTY51_02035 [livK] group (HTY51_02035 [livK], HTY51_03245 [livK], HTY51_03310 [livK], HTY51_05985 [livK], HTY51_07380 [livK], HTY51_07715 [livK], HTY51_08005 [livK], HTY51_10035 [livK], HTY51_14540 [livK]) (relation type not given)
  Urea is linked to the complex of urtE + urtD + urtC + urtB + urtA (relation type not given)
  Phospholipid is linked to HTY51_13545 [mlaC] (relation type not given)
  Adenosine/Inosine/Uridine is linked to the complex of HTY51_17365 [nupC] + HTY51_17370 [nupB] (relation type not given)
  AI-2/D-Ribose/D-Xylose is linked to HTY51_17465 [rbsB] (relation type not given)
  sn-Glycerol 3-phosphate is linked to the complex of ugpE + ugpA + ugpB (relation type not given)

Genes
  HTY51_10085: branched-chain amino acid ABC transporter ATP-binding protein/permease [K01995]
  HTY51_16275: ABC transporter ATP-binding protein [K01995]
  HTY51_03330: ABC transporter ATP-binding protein [K01996]
  HTY51_07400: ABC transporter ATP-binding protein [K01996]
  HTY51_14535: ABC transporter ATP-binding protein [K01996]
  HTY51_03250: branched-chain amino acid ABC transporter permease [K01997]
  HTY51_07385: branched-chain amino acid ABC transporter permease [K01997]
  HTY51_16285: branched-chain amino acid ABC transporter permease [K01997]
  HTY51_07390: branched-chain amino acid ABC transporter permease [K01998]
  HTY51_11410: ABC transporter ATP-binding protein [K01998]
  HTY51_02035: ABC transporter substrate-binding protein [K01999]
  HTY51_03245: amino acid ABC transporter substrate-binding protein [K01999]
  HTY51_03310: ABC transporter substrate-binding protein [K01999]
  HTY51_05985: ABC transporter substrate-binding protein [K01999]
  HTY51_07380: branched-chain amino acid ABC transporter substrate-binding protein [K01999]
  HTY51_07715: branched-chain amino acid ABC transporter substrate-binding protein [K01999]
  HTY51_08005: ABC transporter substrate-binding protein [K01999]
  HTY51_10035: ABC transporter substrate-binding protein [K01999]
  HTY51_14540: ABC transporter substrate-binding protein [K01999]
  HTY51_00575: iron ABC transporter permease [K02011]
  modB (HTY51_16060): molybdate transport system permease protein [K02018]
  HTY51_09990: substrate-binding domain-containing protein [K02020]
  HTY51_14620: substrate-binding domain-containing protein [K02020]
  pstB (HTY51_05965): phosphate transport system ATP-binding protein [K02036; EC 7.3.2.1]
  pstC (HTY51_05955): phosphate transport system permease protein [K02037]
  pstA (HTY51_05960): phosphate transport system permease protein [K02038]
  pstS (HTY51_05950): phosphate transport system substrate-binding protein [K02040]
  pstS (HTY51_12200): phosphate transport system substrate-binding protein [K02040]
  phnC (HTY51_14975): phosphonate transport system ATP-binding protein [K02041; EC 7.3.2.2]
  phnE (HTY51_14965): phosphonate transport system permease protein [K02042]
  phnD (HTY51_14970): phosphonate transport system substrate-binding protein [K02044]
  ugpB (HTY51_01765): sn-glycerol 3-phosphate transport system substrate-binding protein [K05813]
  ugpA (HTY51_01760): sn-glycerol 3-phosphate transport system permease protein [K05814]
  ugpE (HTY51_01755): sn-glycerol 3-phosphate transport system permease protein [K05815]
  lptB (HTY51_17860): lipopolysaccharide export system ATP-binding protein [K06861; EC 7.5.2.5]
  lptF (HTY51_07735): lipopolysaccharide export system permease protein [K07091]
  HTY51_13545: ABC transporter substrate-binding protein [K07323]
  lolD (HTY51_12285): lipoprotein-releasing system ATP-binding protein [K09810; EC 7.6.2.-]
  HTY51_17465: sugar ABC transporter substrate-binding protein [K10439]
  lptG (HTY51_07740): lipopolysaccharide export system permease protein [K11720]
  urtA (HTY51_12935): urea transport system substrate-binding protein [K11959]
  urtA (HTY51_13140): urea transport system substrate-binding protein [K11959]
  urtB (HTY51_12930): urea transport system permease protein [K11960]
  urtB (HTY51_13145): urea transport system permease protein [K11960]
  urtC (HTY51_12925): urea transport system permease protein [K11961]
  urtC (HTY51_13150): urea transport system permease protein [K11961]
  urtD (HTY51_12920): urea transport system ATP-binding protein [K11962]
  urtD (HTY51_13155): urea transport system ATP-binding protein [K11962]
  urtE (HTY51_12915): urea transport system ATP-binding protein [K11963]
  urtE (HTY51_13160): urea transport system ATP-binding protein [K11963]
  yejB (HTY51_07670): microcin C transport system permease protein [K13894]
  ntrB (HTY51_10740): nitrate/nitrite transport system permease protein [K15577]
  HTY51_17370: ABC transporter permease [K23535]
  HTY51_17365: ABC transporter permease [K23536]
